One subsystem of blankName (saracardoso/Metabolic_Models), a genome-scale metabolic model of Homo sapiens: 13 reactions and 19 genes.

reaction | equation | compartment | EC | gene rule | PMID
MAR04078 | H2O + O2 + spermine -> 3-amino-propanal + H2O2 + spermidine | cytosol | 1.5.3.17 | SMOX | - Closed in the default model.
MAR04079 | 3-amino-propanal + H2O + NADP+ -> beta-alanine + 2 H+ + NADPH | cytosol | 1.2.1.3 | ALDH3A2 or ALDH2 or ALDH1B1 or ALDH9A1 or ALDH7A1 | - Closed in the default model.
MAR04425 | ATP + beta-alanine + histidine -> AMP + carnosine + H+ + PPi | cytosol | 6.3.2.11 | CARNS1 | 448355, 487087
MAR04427 | carnosine + H2O -> beta-alanine + histidine | cytosol | 3.4.13.3, 3.4.13.20 | CNDP2 or CNDP1 | 2334521, 4026801 Closed in the default model.
MAR07993 | 3-amino-propanal + H2O + NAD+ -> beta-alanine + 2 H+ + NADH | cytosol | 1.2.1.3 | ALDH3A2 or ALDH2 or ALDH1B1 or ALDH9A1 or ALDH7A1 | - Closed in the default model.
MAR07991 | H2O + O2 + spermidine -> 1,3-diaminopropane + 4-aminobutanal + H2O2 | cytosol | - | - | -
MAR07992 | 1,3-diaminopropane + H2O + O2 -> 3-amino-propanal + H+ + H2O2 + NH3 | cytosol | 1.4.3.6, 1.4.3.21, 1.4.3.22 | AOC1 or AOC3 or AOC2 | - Closed in the default model.
1, 3-Diaminopropane:Oxygen Oxidoreductase (Deaminating) | 1,3-diaminopropane + H2O + O2 -> 3-amino-propanal + H2O2 + NH4+ | cytosol | 1.4.3.6 | AOC1 or AOC3 or AOC2 | 15035803, 8920635, 9653080 Closed in the default model.
MAR04689 | 4-aminobutanal + H2O + NAD+ -> 4-aminobutyrate + 2 H+ + NADH | cytosol | - | ALDH9A1 | -
MAR04174 | aspartate + H+ -> beta-alanine + CO2 | cytosol | 4.1.1.11, 4.1.1.15 | GAD1 or GAD2 | 10411630, 12887686, 1516767, 2878977, 6387051, 6707648 Closed in the default model.
MAR04330 | 3-oxopropanoate + glutamate <-> AKG + beta-alanine | mitochondria | 2.6.1.55, 2.6.1.19 | ABAT | 10447691, 23842, 3113494, 3132542, 4154214, 4719123, 7851425
MAR04347 | 3-ureidopropionate + H+ + H2O -> beta-alanine + CO2 + NH3 | cytosol | 3.5.1.6 | UPB1 | 10542323, 15638804, 3678231 Closed in the default model.
MAR04735 | acrylyl-CoA + H2O <-> 3-hydroxypropionyl-CoA | mitochondria | 4.2.1.17 | HADHA and EHHADH and ECHS1 | 10671535

Genes: SMOX, ALDH3A2, ALDH2, ALDH1B1, ALDH9A1, ALDH7A1, GAD1, GAD2, ABAT, UPB1, CARNS1, CNDP2, CNDP1, HADHA, EHHADH, ECHS1, AOC1, AOC3, AOC2

Subsystem: Beta-alanine metabolism